A KEGG organism pathway
Organism: Bacillus thuringiensis Al Hakam (Prokaryotes > Bacteria > Bacilli > Bacillus)
Derived from the reference map by orthology, which does not show that the pathway is active here.

## Genes
BALH_1399: endonuclease III / DNA-(apurinic or apyrimidinic site) lyase [K10773; EC 3.2.2.-, 4.2.99.18]
ung (BALH_4898): Uracil-DNA glycosylase [K03648; EC 3.2.2.27]
mutY (BALH_0456): A/G-specific DNA-adenine glycosylase [K03575; EC 3.2.2.31]
BALH_0786: DNA-3-methyladenine glycosylase II [K03652; EC 3.2.2.21]
mutM (BALH_4170): Formamidopyrimidine-DNA glycosylase / DNA-(apurinic or apyrimidinic site) lyase [K10563; EC 3.2.2.23, 4.2.99.18]
alkA (BALH_0424): DNA-3-methyladenine glycosylase II [K01247; EC 3.2.2.21]
BALH_3370: DNA-3-methyladenine glycosylase II [K01247; EC 3.2.2.21]
BALH_1383: uracil-DNA glycosylase family protein [K21929; EC 3.2.2.27]
BALH_3367: exodeoxyribonuclease III [K01142; EC 3.1.11.2]
nfo (BALH_3877): Endonuclease IV [K01151; EC 3.1.21.2]
polA (BALH_4171): DNA polymerase I [K02335; EC 2.7.7.7]
recJ (BALH_3990): exonuclease RecJ [K07462; EC 3.1.-.-]
ligA (BALH_0298): NAD-dependent DNA ligase [K01972; EC 6.5.1.2]

Name of this pathway: Base excision repair - Bacillus thuringiensis Al Hakam
KEGG pathway btl03410
Class: Genetic Information Processing > Replication and repair
